Organism: Bos taurus
Category: Metabolite Pathway / Metabolic
Propagated by homology from SMP0032383

## Description
A triglyceride (TG, triacylglycerol, TAG, or triacylglyceride) is an ester derived from glycerol and three fatty acids. Triglycerides are the main constituents of body fat in humans and other animals, as well as vegetable fat. They are also present in the blood to enable the bidirectional transference of adipose fat and blood glucose from the liver, and are a major component of human skin oils. (Wikipedia) De novo biosynthesis of triglycerides is also known as the phosphatidic acid pathway, and it is mainly associated with the liver and adipose tissue. All membrane-localized enzymes are coloured dark green in the image. First, dihydroxyacetone phosphate (or glycerone phosphate) from glycolysis is used by the cytosolic enzyme glycerol-3-phosphate dehydrogenase [NAD(+)] to synthesize sn-glycerol 3-phosphate. Second, the mitochondrial outer membrane enzyme glycerol-3-phosphate acyltransferase esterifies an acyl-group to the sn-1 position of sn-glycerol 3-phosphate to form 1-acyl-sn-glycerol 3-phosphate (lysophosphatidic acid or LPA). The next three steps are localized to the endoplasmic reticulum membrane. The enzyme 1-acyl-sn-glycerol-3-phosphate acyltransferase converts LPA into phosphatidic acid (1,2-diacyl-sn-glycerol 3-phosphate) by esterifying an acyl-group to the sn-2 position of the glycerol backbone. Next, magnesium-dependent phosphatidate phosphatase catalyzes the conversion of phosphatidic acid into diacylglycerol. Last, the enzyme diacylglycerol O-acyltransferase synthesizes triacylglycerol from diacylglycerol and a fatty acyl-CoA.

## Reactions among these elements
1. Dihydroxyacetone phosphate + NADH => Glycerol 3-phosphate + NAD; catalysed by Glycerol-3-phosphate dehydrogenase [NAD(+)], cytoplasmic (GPD1)
2. Decanoyl-CoA + Glycerol 3-phosphate => Coenzyme A + LysoPA(10:0/0:0); catalysed by Glycerol-3-phosphate acyltransferase (GNPAT), glycerol-3-phosphate acyltransferase
3. LysoPA(10:0/0:0) + Isotetracosanoyl-CoA => Coenzyme A + PA(10:0/i-24:0); catalysed by 1-Acyl-sn-glycerol-3-phosphate acyltransferase (AGPAT1)
4. PA(10:0/i-24:0) + Water => DG(10:0/i-24:0/0:0) + Phosphate; catalysed by Phosphatidate phosphatase
5. DG(10:0/i-24:0/0:0) + Tetradecanoyl-CoA  => TG(10:0/i-24:0/14:0) + Coenzyme A; catalysed by Diacylglycerol O-acyltransferase

## Proteins
Glycerol-3-phosphate dehydrogenase [NAD(+)], cytoplasmic (GPD1, Q5EA88)

## Metabolites
Coenzyme A; Decanoyl-CoA; DG(10:0/i-24:0/0:0); Dihydroxyacetone phosphate; Glycerol 3-phosphate; Hydrogen Ion; Isotetracosanoyl-CoA; LysoPA(10:0/0:0); NAD; NADH; PA(10:0/i-24:0); Phosphate; Tetradecanoyl-CoA ; TG(10:0/i-24:0/14:0); Water

## References
PMID 16305752, PMID 16276094, PMID 11860120, PMID 19393038, PMID 11827942, PMID 12077321

Pathway: De Novo Triacylglycerol Biosynthesis TG(10:0/i-24:0/14:0) (SMP0159064)